One subsystem of 2751_or_mb1_mdr_rdr_dp_mb2_lib_bz_fix (JorgeAEP/JorgeEspejel_MasterThesis), a genome-scale metabolic model of an organism or community that the file does not name: 4 reactions and 3 genes.
The model file names no subsystems; reactions are grouped by the subsystem or pathway that their identifiers have in BiGG, VMH, KEGG or MetaCyc, so a group may be only a fragment of its pathway.

reaction | equation | compartment | EC | gene rule | PMID
Formaldehyde extrusion  pp | Formaldehyde [cytosol] + H+ [periplasm] => Formaldehyde [periplasm] + H+ [cytosol] | several | - | MPMADM_00771 or MPMADM_04996 | -
Indole 3 acetic acid export  periplasm | H+ [periplasm] + Indole 3 acetate [cytosol] => H+ [cytosol] + Indole 3 acetate [periplasm] | several | - | - | -
Toluene  transport out via proton antiport  cytosolperiplasm | H+ [periplasm] + Toluene [cytosol] => H+ [cytosol] + Toluene [periplasm] | several | - | MPMADM_00185 | -
Tetracycline Efflux  MSF | H+ [periplasm] + Tetracycline [cytosol] => H+ [cytosol] + Tetracycline [periplasm] | several | - | MPMADM_00185 | -

Genes: MPMADM_00771, MPMADM_04996, MPMADM_00185

Subsystem: Transport, solvent extrusion